One subsystem of Stanieria-Cyanosphaera (paromita98/RECONSTRUCTION-OF-GENOME-SCALE-METABOLIC-MODEL), a genome-scale metabolic model of Stanieria cyanosphaera: 6 reactions and 1 gene.

1. L-Glutamate:NAD+ oxidoreductase (deaminating), EC 1.4.1.2
   H2O + NAD + L-Glutamate <-> H+ + NH3 + NADH + 2-Oxoglutarate  (cytosol)

2. Butanoyl-CoA:acetate CoA-transferase, EC 2.8.3.1, 2.8.3.8
   Acetate + Butyryl-CoA <-> Acetyl-CoA + Butyrate  (cytosol)
   Genes: NC_019748_1_4394552_4395364

3. Acetoacetyl-CoA:acetate CoA-transferase, EC 2.8.3.1, 2.8.3.8
   Acetate + Acetoacetyl-CoA <-> Acetyl-CoA + Acetoacetate  (cytosol)
   Genes: NC_019748_1_4394552_4395364

4. 3-hydroxy-5-oxohexanoyl-CoA:acetate CoA-transferase, EC 2.8.3.1, 2.8.3.8
   H+ + Acetyl-CoA + 3-Hydroxy-5-oxohexanoate <-> Acetate + 3-Hydroxy-5-oxohexanoyl-CoA  (cytosol)
   Genes: NC_019748_1_4394552_4395364

5. Acyl-CoA:acetate CoA-transferase, EC 2.8.3.1, 2.8.3.8
   Acetate + Acyl-CoA -> H+ + Acetyl-CoA + Alkanate  (cytosol)
   Genes: NC_019748_1_4394552_4395364

6. Acetyl-CoA:hexanoate-CoA transferase, EC 2.8.3.1, 2.8.3.8
   Acetyl-CoA + Hexanoate <-> Acetate + Hexanoyl-CoA  (cytosol)
   Genes: NC_019748_1_4394552_4395364

Subsystem: L-glutamate degradation XI (reductive Stickland reaction)